Biosynthesis of secondary metabolites - Epargyreus clarus (part 1 of 2)
KEGG pathway eclr01110
Organism: Epargyreus clarus (Eukaryotes > Animals > Insects > Lepidoptera)
Derived from the reference map by orthology, which does not show that the pathway is active here.
Only part of this genome's gene assignments is listed here.
Class: Pathway map

## Heme biosynthesis, animals and fungi, glycine => heme (module M00868, complete in this genome)
(1) Glycine <=> 5-Aminolevulinate. Succinyl-CoA + Glycine <=> 5-Aminolevulinate + CoA + CO2 (R00830, EC 2.3.1.37). Catalysed by 5-aminolevulinate synthase: Alas (140750044).
(2) 5-Aminolevulinate <=> Porphobilinogen. 2 5-Aminolevulinate <=> Porphobilinogen + 2 H2O (R00036, EC 4.2.1.24). Catalysed by porphobilinogen synthase: Pbgs (140747018).
(3) Porphobilinogen <=> Hydroxymethylbilane. 4 Porphobilinogen + H2O <=> Hydroxymethylbilane + 4 Ammonia (R00084, EC 2.5.1.61). Catalysed by hydroxymethylbilane synthase: l(3)02640 (140745887).
(4) Hydroxymethylbilane <=> Uroporphyrinogen III. Hydroxymethylbilane <=> Uroporphyrinogen III + H2O (R03165, EC 4.2.1.75). Catalysed by uroporphyrinogen-III synthase: Uros1 (140752430).
(5) Uroporphyrinogen III <=> Coproporphyrinogen III. Uroporphyrinogen III <=> Coproporphyrinogen III + 4 CO2 (R03197, EC 4.1.1.37). Catalysed by uroporphyrinogen decarboxylase: Urod (140751484).
(6) Coproporphyrinogen III <=> Protoporphyrinogen IX. Coproporphyrinogen III + Oxygen <=> Protoporphyrinogen IX + 2 CO2 + 2 H2O (R03220, EC 1.3.3.3). Catalysed by coproporphyrinogen III oxidase: Coprox (140744698).
(7) Protoporphyrinogen IX <=> Protoporphyrin. Protoporphyrinogen IX + 3 Oxygen <=> Protoporphyrin + 3 Hydrogen peroxide (R03222, EC 1.3.3.4). Catalysed by protoporphyrinogen/coproporphyrinogen III oxidase: Ppox (140750016).
(8) Protoporphyrin <=> Heme. Reaction R00310.

## C5 isoprenoid biosynthesis, mevalonate pathway (module M00095, complete in this genome)
(1) Acetyl-CoA <=> Acetoacetyl-CoA. 2 Acetyl-CoA <=> CoA + Acetoacetyl-CoA (R00238, EC 2.3.1.16, 2.3.1.9). Catalysed by acetyl-CoA C-acetyltransferase: Acat1 (140744982); acetyl-CoA acyltransferase 2: yip2 (140752283); acetyl-CoA acyltransferase: Mtpbeta (140756588).
(2) Acetoacetyl-CoA + Acetyl-CoA <=> (S)-3-Hydroxy-3-methylglutaryl-CoA. (S)-3-Hydroxy-3-methylglutaryl-CoA + CoA <=> Acetyl-CoA + H2O + Acetoacetyl-CoA (R01978, EC 2.3.3.10). Catalysed by hydroxymethylglutaryl-CoA synthase: Hmg-s (140752216).
(3) (S)-3-Hydroxy-3-methylglutaryl-CoA <=> (R)-Mevalonate. (R)-Mevalonate + CoA + 2 NADP+ <=> (S)-3-Hydroxy-3-methylglutaryl-CoA + 2 NADPH + 2 H+ (R02082, EC 1.1.1.34). Catalysed by hydroxymethylglutaryl-CoA reductase (NADPH): Hmgcr (140748783).
(4) (R)-Mevalonate <=> (R)-5-Phosphomevalonate. ATP + (R)-Mevalonate <=> ADP + (R)-5-Phosphomevalonate (R02245, EC 2.7.1.36). Catalysed by mevalonate kinase: Mk (140750072).
(5) (R)-5-Phosphomevalonate <=> (R)-5-Diphosphomevalonate. ATP + (R)-5-Phosphomevalonate <=> ADP + (R)-5-Diphosphomevalonate (R03245, EC 2.7.4.2). Catalysed by phosphomevalonate kinase: Mpk (140749096).
(6) (R)-5-Diphosphomevalonate <=> Isopentenyl diphosphate. Reaction R01121.
(7) Isopentenyl diphosphate <=> Dimethylallyl diphosphate (R01123, EC 5.3.3.2). Catalysed by isopentenyl-diphosphate Delta-isomerase: Idi (140742725).

## C10-C20 isoprenoid biosynthesis, non-plant eukaryotes (module M00367, complete in this genome)
(1) Dimethylallyl diphosphate + Isopentenyl diphosphate <=> Geranyl diphosphate. Dimethylallyl diphosphate + Isopentenyl diphosphate <=> Diphosphate + Geranyl diphosphate (R01658, EC 2.5.1.1). Catalysed by farnesyl diphosphate synthase: Fps (140752128), 140752129, 140752552.
(2) Geranyl diphosphate + Isopentenyl diphosphate <=> trans,trans-Farnesyl diphosphate. Geranyl diphosphate + Isopentenyl diphosphate <=> Diphosphate + trans,trans-Farnesyl diphosphate (R02003, EC 2.5.1.10). Catalysed by farnesyl diphosphate synthase: Fps, 140752129, 140752552.
(3) trans,trans-Farnesyl diphosphate + Isopentenyl diphosphate <=> Geranylgeranyl diphosphate. Reaction R02061.

## Photorespiration (module M00532, partly present)
(1) D-Ribulose 1,5-bisphosphate <=> 2-Phosphoglycolate + 3-Phospho-D-glycerate. Reaction R03140.
(2) 2-Phosphoglycolate <=> Glycolate. 2-Phosphoglycolate + H2O <=> Glycolate + Orthophosphate (R01334, EC 3.1.3.18). Catalysed by phosphoglycolate phosphatase: 140755910.
(3) Glycolate + Oxygen <=> Glyoxylate + Hydrogen peroxide (R00475, EC 1.1.3.15). Catalysed by (S)-2-hydroxy-acid oxidase: Hao (140747375).
(4) Hydrogen peroxide <=> Oxygen. 2 Hydrogen peroxide <=> Oxygen + 2 H2O (R00009, EC 1.11.1.6). Catalysed by catalase: Cat (140743212).
(5) From the product of step 3: Glyoxylate + L-Glutamate <=> 2-Oxoglutarate + Glycine. Glycine + 2-Oxoglutarate <=> Glyoxylate + L-Glutamate (R00372, EC 2.6.1.44). Catalysed by alanine-glyoxylate transaminase / (R)-3-amino-2-methylpropionate-pyruvate transaminase: 140755851; alanine-glyoxylate transaminase / serine-glyoxylate transaminase / serine-pyruvate transaminase: 140757423.
- Alternative to step 5: Glyoxylate => Glycine. L-Alanine + Glyoxylate <=> Pyruvate + Glycine (R00369, EC 2.6.1.44). Catalysed by alanine-glyoxylate transaminase / (R)-3-amino-2-methylpropionate-pyruvate transaminase: 140755851; alanine-glyoxylate transaminase / serine-glyoxylate transaminase / serine-pyruvate transaminase: 140757423.
(6) Glycine <=> L-Serine. 5,10-Methylenetetrahydrofolate + Glycine + H2O <=> Tetrahydrofolate + L-Serine (R00945, EC 2.1.2.1). Catalysed by glycine hydroxymethyltransferase: Shmt (140744247).
(7) L-Serine + Glyoxylate <=> Hydroxypyruvate + Glycine (R00588, EC 2.6.1.45). Catalysed by alanine-glyoxylate transaminase / serine-glyoxylate transaminase / serine-pyruvate transaminase: 140757423.
(8) Hydroxypyruvate <=> D-Glycerate. Reaction R01388 or R01392.
(9) D-Glycerate <=> 3-Phospho-D-glycerate. Reaction R01514.
(10) From the product of step 7: Glycine <=> Ammonia. Glycine + Tetrahydrofolate + NAD+ <=> 5,10-Methylenetetrahydrofolate + Ammonia + CO2 + NADH + H+ (R01221, EC 1.4.1.27). Catalysed by dihydrolipoyl dehydrogenase: DLDH (140750989); glycine cleavage system T protein (aminomethyltransferase): 140745431.

## Ornithine-ammonia cycle (module M00978, partly present)
(1) Ammonia <=> L-Glutamine. Reaction R00253.
(2) L-Glutamine <=> Carbamoyl phosphate. 2 ATP + L-Glutamine + HCO3- + H2O <=> 2 ADP + Orthophosphate + L-Glutamate + Carbamoyl phosphate (R00575, EC 6.3.5.5). Catalysed by carbamoyl-phosphate synthase / aspartate carbamoyltransferase / dihydroorotase: rudimentary (140753325).
(3) Carbamoyl phosphate <=> L-Citrulline. Carbamoyl phosphate + L-Ornithine <=> Orthophosphate + L-Citrulline (R01398, EC 2.1.3.3). Catalysed by ornithine carbamoyltransferase: 140744486.
(4) L-Citrulline <=> N-(L-Arginino)succinate. ATP + L-Citrulline + L-Aspartate <=> AMP + Diphosphate + N-(L-Arginino)succinate (R01954, EC 6.3.4.5). Catalysed by argininosuccinate synthase: Ass (140746884).
(5) N-(L-Arginino)succinate <=> L-Arginine. N-(L-Arginino)succinate <=> Fumarate + L-Arginine (R01086, EC 4.3.2.1). Catalysed by argininosuccinate lyase: Argl (140753072).
(6) L-Arginine <=> CO2 + Ammonia. Reaction R13308.

## Further reactions
- Delta7-Avenasterol <=> 5-Dehydroavenasterol. Delta7-Avenasterol + 2 Ferrocytochrome b5 + Oxygen + 2 H+ <=> 5-Dehydroavenasterol + 2 Ferricytochrome b5 + 2 H2O (R07486, EC 1.14.19.20). Catalysed by Delta7-sterol 5-desaturase: 140750256.
- Episterol <=> 5-Dehydroepisterol. Episterol + 2 Ferrocytochrome b5 + Oxygen + 2 H+ <=> 5-Dehydroepisterol + 2 Ferricytochrome b5 + 2 H2O (R07491, EC 1.14.19.20). Catalysed by Delta7-sterol 5-desaturase: 140750256.
- 4,4-Dimethyl-5alpha-cholesta-8,14,24-trien-3beta-ol <=> 14-Demethyllanosterol. 14-Demethyllanosterol + NADP+ <=> 4,4-Dimethyl-5alpha-cholesta-8,14,24-trien-3beta-ol + NADPH + H+ (R05639, EC 1.3.1.70). Catalysed by Delta14-sterol reductase (lamin-B receptor): LBR (140744793).
- OPC8-CoA <=> trans-2-Enoyl-OPC8-CoA. OPC8-CoA + FAD <=> trans-2-Enoyl-OPC8-CoA + FADH2 (R07888, EC 1.3.3.6). Catalysed by acyl-CoA oxidase: 140755455.
- OPC6-CoA <=> trans-2-Enoyl-OPC6-CoA. OPC6-CoA + FAD <=> trans-2-Enoyl-OPC6-CoA + FADH2 (R07892, EC 1.3.3.6). Catalysed by acyl-CoA oxidase: 140755455.
- OPC4-CoA <=> trans-2-Enoyl-OPC4-CoA. OPC4-CoA + FAD <=> trans-2-Enoyl-OPC4-CoA + FADH2 (R07896, EC 1.3.3.6). Catalysed by acyl-CoA oxidase: 140755455.
- 4-Coumarate <=> p-Coumaroyl-CoA. ATP + 4-Coumarate + CoA <=> AMP + Diphosphate + p-Coumaroyl-CoA (R01616, EC 6.2.1.12). Catalysed by 4-coumarate--CoA ligase: 140743373.
- 3-Methyl-2-oxobutanoic acid <=> L-Valine. L-Valine + 2-Oxoglutarate <=> 3-Methyl-2-oxobutanoic acid + L-Glutamate (R01214, EC 2.6.1.42). Catalysed by branched-chain amino acid aminotransferase: Bcat (140751919).
- (S)-3-Methyl-2-oxopentanoic acid <=> L-Isoleucine. L-Isoleucine + 2-Oxoglutarate <=> (S)-3-Methyl-2-oxopentanoic acid + L-Glutamate (R02199, EC 2.6.1.42). Catalysed by branched-chain amino acid aminotransferase: Bcat.
- L-Glutamate <=> L-Glutamyl-tRNA(Glu). tRNA(Glu) + L-Glutamate + ATP <=> L-Glutamyl-tRNA(Glu) + Diphosphate + AMP (R05578, EC 6.1.1.17). Catalysed by glutamyl-tRNA synthetase: GluRS-m (140747176); bifunctional glutamyl/prolyl-tRNA synthetase: GluProRS (140742936).
- Riboflavin <=> FMN. ATP + Riboflavin <=> ADP + FMN (R00549, EC 2.7.1.26). Catalysed by riboflavin kinase: Rfk (140745437).
- FMN <=> FAD. ATP + FMN <=> Diphosphate + FAD (R00161, EC 2.7.7.2). Catalysed by FAD synthetase: 140750540.
- 4-Hydroxybenzoate + all-trans-Polyprenyl diphosphate <=> 4-Hydroxy-3-polyprenylbenzoate. all-trans-Polyprenyl diphosphate + 4-Hydroxybenzoate <=> 4-Hydroxy-3-polyprenylbenzoate + Diphosphate (R05000, EC 2.5.1.39). Catalysed by 4-hydroxybenzoate polyprenyltransferase: Coq2 (140755671).
- D-Mannose 6-phosphate <=> D-Mannose 1-phosphate (R01818, EC 5.4.2.8). Catalysed by phosphomannomutase: Pmm2 (140744588).
- D-Mannose 1-phosphate <=> GDP-mannose. GTP + D-Mannose 1-phosphate <=> Diphosphate + GDP-mannose (R00885, EC 2.7.7.13). Catalysed by mannose-1-phosphate guanylyltransferase: Gmppb (140745388), Gmppa (140756757).
- L-Methionine <=> S-Adenosyl-L-methionine. Orthophosphate + Diphosphate + S-Adenosyl-L-methionine <=> ATP + L-Methionine + H2O (R00177, EC 2.5.1.6). Catalysed by S-adenosylmethionine synthetase: Sam-S (140750452).
- L-Tryptophan <=> Tryptamine. L-Tryptophan <=> Tryptamine + CO2 (R00685, EC 4.1.1.105, 4.1.1.28). Catalysed by aromatic-L-amino-acid/L-tryptophan decarboxylase: 140747946.
- Acetyl-CoA + Oxaloacetate <=> Citrate. Citrate + CoA <=> Acetyl-CoA + H2O + Oxaloacetate (R00351, EC 2.3.3.1). Catalysed by citrate synthase: kdn (140743277).
- (S)-Malate <=> Oxaloacetate. (S)-Malate + NAD+ <=> Oxaloacetate + NADH + H+ (R00342, EC 1.1.1.37). Catalysed by malate dehydrogenase: Mdh1 (140749450).
- L-Aspartate <=> beta-Alanine. L-Aspartate <=> beta-Alanine + CO2 (R00489, EC 4.1.1.15). Catalysed by glutamate decarboxylase: Gad1 (140748469).
- Phenylpyruvate <=> L-Phenylalanine. L-Phenylalanine + 2-Oxoglutarate <=> Phenylpyruvate + L-Glutamate (R00694, EC 2.6.1.1, 2.6.1.5). Catalysed by tyrosine aminotransferase: Tat (140748023); aspartate aminotransferase, mitochondrial: Got2 (140748190).
- trans,trans-Farnesyl diphosphate <=> ditrans,polycis-Polyprenyl diphosphate. trans,trans-Farnesyl diphosphate + n Isopentenyl diphosphate <=> ditrans,polycis-Polyprenyl diphosphate + n Diphosphate (R05556, EC 2.5.1.87). Catalysed by ditrans,polycis-polyprenyl diphosphate synthase: Dhdds (140751512); dehydrodolichyl diphosphate syntase complex subunit NUS1: Tango14 (140744811).
- trans,trans-Farnesyl diphosphate <=> all-trans-Decaprenyl diphosphate. trans,trans-Farnesyl diphosphate + 7 Isopentenyl diphosphate <=> all-trans-Decaprenyl diphosphate + 7 Diphosphate (R09249, EC 2.5.1.91). Catalysed by decaprenyl-diphosphate synthase subunit 2: 140742546.
- trans,trans-Farnesyl diphosphate <=> S-Farnesyl protein. trans,trans-Farnesyl diphosphate + Protein-cysteine <=> S-Farnesyl protein + Diphosphate (R09844, EC 2.5.1.58). Catalysed by protein farnesyltransferase subunit beta: Fntb (140742744); protein farnesyltransferase/geranylgeranyltransferase type-1 subunit alpha: Fnta (140744914).
- S-Farnesyl protein <=> Protein C-terminal S-farnesyl-L-cysteine. S-Farnesyl protein + H2O <=> Protein C-terminal S-farnesyl-L-cysteine + Peptide (R09845, EC 3.4.24.84). Catalysed by STE24 endopeptidase: 140744966; intramembrane prenyl-peptidase: Sras (140742715).
- Protein C-terminal S-farnesyl-L-cysteine <=> Protein C-terminal S-farnesyl-L-cysteine methyl ester. S-Adenosyl-L-methionine + Protein C-terminal S-farnesyl-L-cysteine <=> S-Adenosyl-L-homocysteine + Protein C-terminal S-farnesyl-L-cysteine methyl ester (R04496, EC 2.1.1.100). Catalysed by protein-S-isoprenylcysteine O-methyltransferase: ste14 (140757669).
- Acetyl-CoA + Oxaloacetate <=> Citrate. ATP + Citrate + CoA <=> ADP + Orthophosphate + Acetyl-CoA + Oxaloacetate (R00352, EC 2.3.3.8). Catalysed by ATP citrate (pro-S)-lyase: ATPCL (140752867).
- Acetyl-CoA <=> Malonyl-CoA. ATP + Acetyl-CoA + HCO3- <=> ADP + Orthophosphate + Malonyl-CoA (R00742, EC 6.4.1.2). Catalysed by acetyl-CoA carboxylase / biotin carboxylase 1: ACC (140756851).
- Acetaldehyde <=> Acetate. Acetaldehyde + NAD+ + H2O <=> Acetate + NADH + H+ (R00710, EC 1.2.1.3). Catalysed by aldehyde dehydrogenase family 7 member A1: Aldh7A1 (140752996).
- Acetate <=> Acetyl-CoA. ATP + Acetate + CoA <=> AMP + Diphosphate + Acetyl-CoA (R00235, EC 6.2.1.1). Catalysed by acetyl-CoA synthetase: AcCoAS (140743567).
- Propanoyl-CoA + Acetyl-CoA <=> 2-Methylacetoacetyl-CoA. Propanoyl-CoA + Acetyl-CoA <=> CoA + 2-Methylacetoacetyl-CoA (R00927, EC 2.3.1.16). Catalysed by acetyl-CoA acyltransferase 2: yip2; acetyl-CoA acyltransferase: Mtpbeta.
- trans-Cinnamate <=> Cinnamoyl-CoA. ATP + trans-Cinnamate + CoA <=> AMP + Diphosphate + Cinnamoyl-CoA (R02255, EC 6.2.1.12). Catalysed by 4-coumarate--CoA ligase: 140743373.
- Very-long-chain acyl-CoA + Malonyl-CoA <=> Very-long-chain 3-oxoacyl-CoA. Very-long-chain acyl-CoA + Malonyl-CoA <=> Very-long-chain 3-oxoacyl-CoA + CO2 + CoA (R10825, EC 2.3.1.199). Catalysed by elongation of very long chain fatty acids protein 6: Baldspot (140751170).
- 4-Hydroxybenzoate + all-trans-Nonaprenyl diphosphate <=> 3-Nonaprenyl-4-hydroxybenzoate. all-trans-Nonaprenyl diphosphate + 4-Hydroxybenzoate <=> Diphosphate + 3-Nonaprenyl-4-hydroxybenzoate (R07273, EC 2.5.1.39). Catalysed by 4-hydroxybenzoate polyprenyltransferase: Coq2.
- L-Aspartate <=> Oxaloacetate. L-Aspartate + 2-Oxoglutarate <=> Oxaloacetate + L-Glutamate (R00355, EC 2.6.1.1). Catalysed by aspartate aminotransferase, mitochondrial: Got2.
- Pyruvate <=> Acetyl-CoA. Pyruvate + CoA + NAD+ <=> Acetyl-CoA + CO2 + NADH + H+ (R00209, EC 1.2.1.104). Catalysed by pyruvate dehydrogenase E1 component subunit alpha: L(b002) (140754509); pyruvate dehydrogenase E1 component subunit beta: Pdhb (140757880); dihydrolipoyl dehydrogenase: DLDH; pyruvate dehydrogenase E2 component (dihydrolipoyllysine-residue acetyltransferase): muc (140754101).
- Oxaloacetate <=> Phosphoenolpyruvate. GTP + Oxaloacetate <=> GDP + Phosphoenolpyruvate + CO2 (R00431, EC 4.1.1.32). Catalysed by phosphoenolpyruvate carboxykinase (GTP): 140756369.
- Oxaloacetate <=> Phosphoenolpyruvate. ITP + Oxaloacetate <=> IDP + Phosphoenolpyruvate + CO2 (R00726, EC 4.1.1.32). Catalysed by phosphoenolpyruvate carboxykinase (GTP): 140756369.
- Caffeate <=> Caffeoyl-CoA. ATP + Caffeate + CoA <=> AMP + Diphosphate + Caffeoyl-CoA (R01943, EC 6.2.1.12). Catalysed by 4-coumarate--CoA ligase: 140743373.
- Ferulate <=> Feruloyl-CoA. ATP + Ferulate + CoA <=> AMP + Diphosphate + Feruloyl-CoA (R02194, EC 6.2.1.12). Catalysed by 4-coumarate--CoA ligase: 140743373.
- Sinapyl alcohol <=> Syringyl lignin (R03919, EC 1.11.1.7). Catalysed by peroxiredoxin 6: Prx6a (140743632).
- Sinapate <=> Sinapoyl-CoA. ATP + Sinapate + CoA <=> AMP + Diphosphate + Sinapoyl-CoA (R02221, EC 6.2.1.12). Catalysed by 4-coumarate--CoA ligase: 140743373.
- 5-Hydroxyferulic acid <=> 5-Hydroxyferuloyl-CoA. 5-Hydroxyferulic acid + CoA + ATP <=> 5-Hydroxyferuloyl-CoA + AMP + Diphosphate (R06583, EC 6.2.1.12). Catalysed by 4-coumarate--CoA ligase: 140743373.
- 3,4-Dihydroxy-L-phenylalanine <=> Dopamine. 3,4-Dihydroxy-L-phenylalanine <=> Dopamine + CO2 (R02080, EC 4.1.1.28). Catalysed by aromatic-L-amino-acid/L-tryptophan decarboxylase: 140747946.
- Dopamine <=> 3,4-Dihydroxyphenylacetaldehyde. Dopamine + H2O + Oxygen <=> 3,4-Dihydroxyphenylacetaldehyde + Ammonia + Hydrogen peroxide (R04300, EC 1.4.3.4). Catalysed by monoamine oxidase: shps (140748663).
- L-Tyrosine <=> 3,4-Dihydroxy-L-phenylalanine. L-Tyrosine + Oxygen <=> 3,4-Dihydroxy-L-phenylalanine + H2O (R00731, EC 1.14.18.1). Catalysed by tyrosinase: PPO1 (140746005).
- L-Tyrosine <=> 3-(4-Hydroxyphenyl)pyruvate. L-Tyrosine + 2-Oxoglutarate <=> 3-(4-Hydroxyphenyl)pyruvate + L-Glutamate (R00734, EC 2.6.1.1, 2.6.1.5). Catalysed by tyrosine aminotransferase: Tat; aspartate aminotransferase, mitochondrial: Got2.
- L-Tyrosine <=> Tyramine. L-Tyrosine <=> Tyramine + CO2 (R00736, EC 4.1.1.28). Catalysed by aromatic-L-amino-acid/L-tryptophan decarboxylase: 140747946.
- Tyramine <=> Dopamine. Tyramine + Oxygen + NADH + H+ <=> Dopamine + NAD+ + H2O (R02383, EC 1.14.18.1). Catalysed by tyrosinase: PPO1.
- L-Tyrosine <=> 3,4-Dihydroxy-L-phenylalanine. L-Tyrosine + Tetrahydrobiopterin + Oxygen <=> 3,4-Dihydroxy-L-phenylalanine + 4a-Hydroxytetrahydrobiopterin (R07212, EC 1.14.16.2). Catalysed by tyrosine 3-monooxygenase: ple (140743330).
- Coniferyl alcohol <=> Guaiacyl lignin (R02596, EC 1.11.1.7). Catalysed by peroxiredoxin 6: Prx6a.
- 4-Coumaryl alcohol <=> p-Hydroxyphenyl lignin (R04007, EC 1.11.1.7). Catalysed by peroxiredoxin 6: Prx6a.
- Menaquinol <=> 2,3-Epoxymenaquinone. 2,3-Epoxymenaquinone + Gla protein + H2O <=> Menaquinol + Gla protein precursor + CO2 + Oxygen (R09991, EC 4.1.1.90). Catalysed by vitamin K-dependent gamma-carboxylase: GC (140750740).
- Menaquinone <=> 2,3-Epoxymenaquinone. 2,3-Epoxymenaquinone + Dithiothreitol <=> Menaquinone + Oxidized dithiothreitol + H2O (R09992, EC 1.17.4.4). Catalysed by vitamin-K-epoxide reductase (warfarin-sensitive): Vkor (140757384).
- Phylloquinone <=> Vitamin K1 epoxide. Phylloquinone + Oxidized dithiothreitol + H2O <=> Vitamin K1 epoxide + Dithiothreitol (R03511, EC 1.17.4.4). Catalysed by vitamin-K-epoxide reductase (warfarin-sensitive): Vkor.
- Phylloquinol <=> Vitamin K1 epoxide. Gla protein + Vitamin K1 epoxide + H2O <=> Gla protein precursor + Phylloquinol + CO2 + Oxygen (R05144, EC 4.1.1.90). Catalysed by vitamin K-dependent gamma-carboxylase: GC.
- L-Glutamate <=> 2-Oxoglutarate. 2 L-Glutamate + NAD+ <=> L-Glutamine + 2-Oxoglutarate + NADH + H+ (R00093, EC 1.4.1.14). Catalysed by glutamate synthase (NADH): Gogat (140751137).
- 2-Oxoglutarate <=> Succinyl-CoA. 2-Oxoglutarate + CoA + NAD+ <=> Succinyl-CoA + CO2 + NADH + H+ (R08549, EC 1.2.1.105). Catalysed by 2-oxoglutarate dehydrogenase E1 component: Nc73EF (140751002), 140753498; dihydrolipoyl dehydrogenase: DLDH.
- L-Glutamate <=> L-Glutamyl 5-phosphate. ATP + L-Glutamate <=> ADP + L-Glutamyl 5-phosphate (R00239, EC 2.7.2.11). Catalysed by delta-1-pyrroline-5-carboxylate synthetase: P5CS (140745012).
- Uroporphyrinogen I <=> Coproporphyrinogen I. Uroporphyrinogen I <=> Coproporphyrinogen I + 4 CO2 (R04972, EC 4.1.1.37). Catalysed by uroporphyrinogen decarboxylase: Urod.
- Coproporphyrinogen III <=> Coproporphyrin III. Coproporphyrinogen III + 3 Oxygen <=> Coproporphyrin III + 3 Hydrogen peroxide (R04178, EC 1.3.3.15). Catalysed by protoporphyrinogen/coproporphyrinogen III oxidase: Ppox.
- Heme <=> Heme O. Heme + H2O + trans,trans-Farnesyl diphosphate <=> Heme O + Diphosphate (R07411, EC 2.5.1.141). Catalysed by heme o synthase: Cox10 (140753597).
- 3-Phospho-D-glycerate <=> 3-Phospho-D-glyceroyl phosphate. ATP + 3-Phospho-D-glycerate <=> ADP + 3-Phospho-D-glyceroyl phosphate (R01512, EC 2.7.2.3). Catalysed by phosphoglycerate kinase: Pgk (140746914).
- L-Serine <=> O-Phospho-L-serine. O-Phospho-L-serine + H2O <=> L-Serine + Orthophosphate (R00582, EC 3.1.3.3). Catalysed by phosphoserine phosphatase: aay (140757564).
- O-Phospho-L-serine <=> 3-Phosphonooxypyruvate. O-Phospho-L-serine + 2-Oxoglutarate <=> 3-Phosphonooxypyruvate + L-Glutamate (R04173, EC 2.6.1.52). Catalysed by phosphoserine aminotransferase: Psat1 (140750344).
- L-Serine <=> L-Cysteine. L-Serine + Hydrogen sulfide <=> L-Cysteine + H2O (R00891, EC 4.2.1.22). Catalysed by cystathionine beta-synthase: Cbs (140742770).
- L-Serine <=> L-Cystathionine. L-Serine + L-Homocysteine <=> L-Cystathionine + H2O (R01290, EC 4.2.1.22). Catalysed by cystathionine beta-synthase: Cbs.
- L-Cystathionine <=> L-Homocysteine. L-Cystathionine + H2O <=> L-Homocysteine + Ammonia + Pyruvate (R01286, EC 4.4.1.13). Catalysed by kynurenine---oxoglutarate transaminase / cysteine-S-conjugate beta-lyase / glutamine---phenylpyruvate transaminase: Kyat (140746965).
- 2-Oxo-5-methylthiopentanoic acid <=> Homomethionine. 2-Oxo-5-methylthiopentanoic acid + L-Amino acid <=> Homomethionine + 2-Oxo acid (R08622, EC 2.6.1.-). Catalysed by branched-chain amino acid aminotransferase: Bcat.
- L-Homocysteine <=> L-Methionine. S-Methyl-L-methionine + L-Homocysteine <=> 2 L-Methionine (R11063, EC 2.1.1.10). Catalysed by homocysteine S-methyltransferase: 140748135.
- D-Glycerate <=> 2-Phospho-D-glycerate. D-Glycerate + ATP <=> 2-Phospho-D-glycerate + ADP (R08572, EC 2.7.1.165). Catalysed by glycerate 2-kinase: 140746593.
- 2-Phospho-D-glycerate <=> 3-Phospho-D-glycerate (R01518, EC 5.4.2.11). Catalysed by 2,3-bisphosphoglycerate-dependent phosphoglycerate mutase: Pglym (140746401).
- Ammonia <=> L-Glutamine. L-Glutamine + H2O <=> L-Glutamate + Ammonia (R00256, EC 3.5.1.2, 6.3.5.5). Catalysed by glutaminase: GLS (140752156); carbamoyl-phosphate synthase / aspartate carbamoyltransferase / dihydroorotase: rudimentary.
- L-Proline <=> (S)-1-Pyrroline-5-carboxylate. L-Proline + NAD+ <=> (S)-1-Pyrroline-5-carboxylate + NADH + H+ (R01248, EC 1.5.1.2). Catalysed by pyrroline-5-carboxylate reductase: P5cr (140742225), 140754782.
- L-Proline <=> (S)-1-Pyrroline-5-carboxylate. L-Proline + NADP+ <=> (S)-1-Pyrroline-5-carboxylate + NADPH + H+ (R01251, EC 1.5.1.2). Catalysed by pyrroline-5-carboxylate reductase: P5cr, 140754782.
- L-Proline <=> (S)-1-Pyrroline-5-carboxylate. L-Proline + Quinone <=> (S)-1-Pyrroline-5-carboxylate + Hydroquinone (R01253, EC 1.5.5.2). Catalysed by proline dehydrogenase: slgA (140746425).
- ATP + Glycerol <=> ADP + sn-Glycerol 3-phosphate (R00847, EC 2.7.1.30). Catalysed by glycerol kinase: Gk1 (140743359).
- ADP <=> ATP. ATP + H2O <=> ADP + Orthophosphate (R00086, EC 3.6.1.15). Catalysed by nucleoside-triphosphatase: 140744517.
- ATP + 1-Acylglycerol <=> ADP + 1-Acyl-sn-glycerol 3-phosphate (R02757, EC 2.7.1.94). Catalysed by acylglycerol kinase: Mulk (140749901).
- Links 1-Acylglycerol and Glycerol. 1-Acylglycerol + H2O <=> Glycerol + Fatty acid (R01351, EC 3.1.1.23). Catalysed by abhydrolase domain-containing protein 16A: 140743431.
- Links Glycerol and D-Glyceraldehyde. Glycerol + NAD+ <=> D-Glyceraldehyde + NADH + H+ (R01036, EC 1.1.1.21). Catalysed by aldehyde reductase: 140751245.
- Links D-Glyceraldehyde and D-Glycerate. D-Glyceraldehyde + NAD+ + H2O <=> D-Glycerate + NADH + H+ (R01752, EC 1.2.1.3). Catalysed by aldehyde dehydrogenase family 7 member A1: Aldh7A1.
- 1,2-Diacyl-sn-glycerol <=> Phosphatidate. Phosphatidate + H2O <=> 1,2-Diacyl-sn-glycerol + Orthophosphate (R02239, EC 3.1.3.4). Catalysed by phospholipid phosphatase: 140752146, 140752393; phosphatidate phosphatase LPIN: Lpin (140753973); diacylglycerol diphosphate phosphatase / phosphatidate phosphatase: 140752761.
- Phosphatidylserine <=> Phosphatidylethanolamine. Phosphatidylserine <=> Phosphatidylethanolamine + CO2 (R02055, EC 4.1.1.65). Catalysed by phosphatidylserine decarboxylase: Pisd (140755574).
- Phosphatidylethanolamine <=> Phosphatidate. Phosphatidylethanolamine + H2O <=> Ethanolamine + Phosphatidate (R02051, EC 3.1.4.4). Catalysed by phospholipase D1/2: Pld (140751538); phospholipase D3/4: 140745003.
- Phosphatidylcholine <=> Phosphatidate. Phosphatidylcholine + H2O <=> Phosphatidate + Choline (R01310, EC 3.1.4.4). Catalysed by phospholipase D1/2: Pld; phospholipase D3/4: 140745003.
- Phosphatidate <=> 1-Acyl-sn-glycerol 3-phosphate. Phosphatidate + CoA <=> 1-Acyl-sn-glycerol 3-phosphate + Acyl-CoA (R02241, EC 2.3.1.51). Catalysed by lysocardiolipin and lysophospholipid acyltransferase: 140744959; lysophosphatidic acid acyltransferase / lysophosphatidylinositol acyltransferase: 140750871.
- Links Triacylglycerol and 1,2-Diacyl-sn-glycerol. Triacylglycerol + CoA <=> 1,2-Diacyl-sn-glycerol + Acyl-CoA (R02251, EC 2.3.1.20). Catalysed by diacylglycerol O-acyltransferase 1: mdy (140747925).
- Phosphatidylcholine <=> (9Z,12Z,15Z)-Octadecatrienoic acid. Phosphatidylcholine + H2O <=> 1-Acyl-sn-glycero-3-phosphocholine + (9Z,12Z,15Z)-Octadecatrienoic acid (R07859, EC 3.1.1.4). Catalysed by phospholipase B1, membrane-associated: 140750235; calcium-independent phospholipase A2: iPLA2-VIA (140756127).
- Phosphatidylethanolamine <=> 1,2-Diacyl-sn-glycerol. Phosphatidylethanolamine + H2O <=> 1,2-Diacyl-sn-glycerol + Ethanolamine phosphate (R02052, EC 3.1.4.62). Catalysed by sphingomyelin synthase / ceramide phosphoethanolamine synthase / phosphatidylethanolamine phospholipase C: 140751468; ceramide phosphoethanolamine synthase / phosphatidylethanolamine phospholipase C: 140750911.
